One subsystem of 16bestgem Phaeodactylum tricornutum, a genome-scale metabolic model of Phaeodactylum tricornutum: 4 reactions and 3 genes.

- starch + ATP + H2O -> a 6-phosphogluco-amylopectin + AMP + phosphate in the cytosol. RXN-12203, encoded by (PHATRDRAFT_7660) or (PHATRDRAFT_bd561).
- an exposed unphosphorylated, unbranched malto-oligosaccharide tail on amylopectin + H2O -> amylopectin + maltose in the cytosol. RXN-12278, encoded by PHATRDRAFT_54326.
- an exposed unphosphorylated, unbranched malto-oligosaccharide tail on amylopectin + H2O -> maltose + an exposed unphosphorylated, (α-1,6)-branched malto-oligosaccharide tail on amylopectin in the cytosol. RXN-12279, encoded by PHATRDRAFT_54326.
- a linear malto-oligosaccharide + H2O -> a linear malto-oligosaccharide + maltose in the cytosol. RXN-12384, encoded by PHATRDRAFT_54326.

Genes: PHATRDRAFT_7660, PHATRDRAFT_bd561, PHATRDRAFT_54326

Subsystem: starch degradation II